Transport reactions in Homo sapiens (part 5 of 21)
Subsystem of blankName (saracardoso/Metabolic_Models), a genome-scale metabolic model of Homo sapiens. It holds 4034 reactions and 586 genes.

- alanine [cytosol] + phenylalanine [extracellular] → alanine [extracellular] + phenylalanine [cytosol]. MAR05477, encoded by SLC7A5. PMID 14770309, 14770310. Closed in the default model.
- alanine [extracellular] + Na+ [extracellular] + serine [cytosol] → alanine [cytosol] + Na+ [cytosol] + serine [extracellular]. MAR05604, encoded by SLC7A6 or SLC1A5 or SLC1A4. PMID 14770309, 14770310.
- alanine [cytosol] + tyrosine [extracellular] → alanine [extracellular] + tyrosine [cytosol]. MAR05478, encoded by SLC7A5. PMID 14770309, 14770310. Closed in the default model.
- alanine [extracellular] + methionine [cytosol] + Na+ [extracellular] → alanine [cytosol] + methionine [extracellular] + Na+ [cytosol]. MAR05605, encoded by SLC7A6 or SLC7A5. PMID 14770309, 14770310. Closed in the default model.
- alanine [cytosol] + cysteine [extracellular] → alanine [extracellular] + cysteine [cytosol]. MAR05479, encoded by SLC7A5. PMID 14770309, 14770310. Closed in the default model.
- alanine [extracellular] + Na+ [extracellular] + tryptophan [cytosol] → alanine [cytosol] + Na+ [cytosol] + tryptophan [extracellular]. MAR05606, encoded by SLC7A6 or SLC7A5. PMID 14770309, 14770310. Closed in the default model.
- alanine [cytosol] + leucine [extracellular] → alanine [extracellular] + leucine [cytosol]. MAR05480, encoded by SLC7A5. PMID 14770309, 14770310. Closed in the default model.
- alanine [extracellular] + Na+ [extracellular] + phenylalanine [cytosol] → alanine [cytosol] + Na+ [cytosol] + phenylalanine [extracellular]. MAR05607, encoded by SLC7A6 or SLC7A5. PMID 14770309, 14770310. Closed in the default model.
- alanine [cytosol] + proline [extracellular] → alanine [extracellular] + proline [cytosol]. MAR05481, encoded by SLC7A5. PMID 14770309, 14770310. Closed in the default model.
- alanine [extracellular] + Na+ [extracellular] + tyrosine [cytosol] → alanine [cytosol] + Na+ [cytosol] + tyrosine [extracellular]. MAR05608, encoded by SLC7A6 or SLC7A5. PMID 14770309, 14770310. Closed in the default model.
- alanine [cytosol] + asparagine [extracellular] → alanine [extracellular] + asparagine [cytosol]. MAR05482, encoded by SLC7A5. PMID 14770309, 14770310. Closed in the default model.
- alanine [extracellular] + cysteine [cytosol] + Na+ [extracellular] → alanine [cytosol] + cysteine [extracellular] + Na+ [cytosol]. MAR05609, encoded by SLC7A6 or SLC1A5 or SLC1A4. PMID 14770309, 14770310.
- alanine [cytosol] + valine [extracellular] → alanine [extracellular] + valine [cytosol]. MAR05483, encoded by SLC7A5. PMID 14770309, 14770310. Closed in the default model.
- alanine [extracellular] + leucine [cytosol] + Na+ [extracellular] → alanine [cytosol] + leucine [extracellular] + Na+ [cytosol]. MAR05610, encoded by SLC7A6 or SLC7A5. PMID 14770309, 14770310. Closed in the default model.
- alanine [cytosol] + threonine [extracellular] → alanine [extracellular] + threonine [cytosol]. MAR05484, encoded by SLC7A5. PMID 14770309, 14770310. Closed in the default model.
- alanine [extracellular] + Na+ [extracellular] + proline [cytosol] → alanine [cytosol] + Na+ [cytosol] + proline [extracellular]. MAR05611, encoded by SLC7A6 or SLC7A5. PMID 14770309, 14770310. Closed in the default model.
- alanine [cytosol] + homoserine [extracellular] → alanine [extracellular] + homoserine [cytosol]. MAR05485, encoded by SLC7A5. PMID 14770309, 14770310. Closed in the default model.
- alanine [extracellular] + asparagine [cytosol] + Na+ [extracellular] → alanine [cytosol] + asparagine [extracellular] + Na+ [cytosol]. MAR05612, encoded by SLC7A6 or SLC1A5. PMID 14770309, 14770310.
- alanine [cytosol] + isoleucine [extracellular] → alanine [extracellular] + isoleucine [cytosol]. MAR05486, encoded by SLC7A5. PMID 14770309, 14770310. Closed in the default model.
- alanine [extracellular] + Na+ [extracellular] + valine [cytosol] → alanine [cytosol] + Na+ [cytosol] + valine [extracellular]. MAR05613, encoded by SLC7A6 or SLC7A5. PMID 14770309, 14770310. Closed in the default model.
- alanine [cytosol] + glycine [extracellular] + Na+ [extracellular] → alanine [extracellular] + glycine [cytosol] + Na+ [cytosol]. MAR05587, encoded by SLC7A6 or SLC7A5. PMID 14770309, 14770310. Closed in the default model.
- alanine [extracellular] + Na+ [extracellular] + threonine [cytosol] → alanine [cytosol] + Na+ [cytosol] + threonine [extracellular]. MAR05614, encoded by SLC7A6 or SLC1A5 or SLC1A4. PMID 14770309, 14770310.
- alanine [cytosol] + glutamine [extracellular] + Na+ [extracellular] → alanine [extracellular] + glutamine [cytosol] + Na+ [cytosol]. MAR05618, encoded by SLC7A6 or SLC1A5. PMID 14770309, 14770310.
- alanine [extracellular] + homoserine [cytosol] + Na+ [extracellular] → alanine [cytosol] + homoserine [extracellular] + Na+ [cytosol]. MAR05615, encoded by SLC7A6 or SLC7A5. PMID 14770309, 14770310. Closed in the default model.
- alanine [cytosol] + Na+ [extracellular] + serine [extracellular] → alanine [extracellular] + Na+ [cytosol] + serine [cytosol]. MAR05633, encoded by SLC7A6 or SLC1A5 or SLC1A4. PMID 14770309, 14770310.
- alanine [extracellular] + isoleucine [cytosol] + Na+ [extracellular] → alanine [cytosol] + isoleucine [extracellular] + Na+ [cytosol]. MAR05616, encoded by SLC7A6 or SLC7A5. PMID 14770309, 14770310. Closed in the default model.
- alanine [cytosol] + methionine [extracellular] + Na+ [extracellular] → alanine [extracellular] + methionine [cytosol] + Na+ [cytosol]. MAR05648, encoded by SLC7A6 or SLC7A5. PMID 14770309, 14770310. Closed in the default model.
- alanine [extracellular] + lysine [cytosol] + Na+ [extracellular] → alanine [cytosol] + lysine [extracellular] + Na+ [cytosol]. MAR05832, encoded by SLC7A6. PMID 14770309, 14770310.
- alanine [cytosol] + Na+ [extracellular] + tryptophan [extracellular] → alanine [extracellular] + Na+ [cytosol] + tryptophan [cytosol]. MAR05663, encoded by SLC7A6 or SLC7A5. PMID 14770309, 14770310. Closed in the default model.
- alanine [extracellular] + arginine [cytosol] + Na+ [extracellular] → alanine [cytosol] + arginine [extracellular] + Na+ [cytosol]. MAR05833, encoded by SLC7A6. PMID 14770309, 14770310.
- alanine [cytosol] + Na+ [extracellular] + phenylalanine [extracellular] → alanine [extracellular] + Na+ [cytosol] + phenylalanine [cytosol]. MAR05678, encoded by SLC7A6. PMID 14770309, 14770310.
- alanine [extracellular] + Na+ [extracellular] + ornithine [cytosol] → alanine [cytosol] + Na+ [cytosol] + ornithine [extracellular]. MAR05834, encoded by SLC7A6. PMID 14770309, 14770310.
- alanine [cytosol] + Na+ [extracellular] + tyrosine [extracellular] → alanine [extracellular] + Na+ [cytosol] + tyrosine [cytosol]. MAR05693, encoded by SLC7A6. PMID 14770309, 14770310.
- alanine [extracellular] + histidine [cytosol] + Na+ [extracellular] → alanine [cytosol] + histidine [extracellular] + Na+ [cytosol]. MAR05835, encoded by SLC7A6. PMID 14770309, 14770310.
- alanine [cytosol] + cysteine [extracellular] + Na+ [extracellular] → alanine [extracellular] + cysteine [cytosol] + Na+ [cytosol]. MAR05708, encoded by SLC7A6 or SLC1A5 or SLC1A4. PMID 14770309, 14770310.
- alanine [extracellular] + citrulline [cytosol] + Na+ [extracellular] → alanine [cytosol] + citrulline [extracellular] + Na+ [cytosol]. MAR05836, encoded by SLC7A6. PMID 14770309, 14770310.
- alanine [cytosol] + leucine [extracellular] + Na+ [extracellular] → alanine [extracellular] + leucine [cytosol] + Na+ [cytosol]. MAR05723, encoded by SLC7A6. PMID 14770309, 14770310.
- alanine [extracellular] + H+ [extracellular] → alanine [cytosol] + H+ [cytosol]. MAR06372, encoded by SLC36A1 or SLC36A4 or SLC36A3 or SLC36A2. PMID 12748860. Closed in the default model.
- alanine [cytosol] + Na+ [extracellular] + proline [extracellular] → alanine [extracellular] + Na+ [cytosol] + proline [cytosol]. MAR05738, encoded by SLC7A6. PMID 14770309, 14770310.
- alanine [extracellular] + H+ [cytosol] + Na+ [extracellular] → alanine [cytosol] + H+ [extracellular] + Na+ [cytosol]. MAR09605, encoded by SLC38A5. Closed in the default model.
- alanine [cytosol] + asparagine [extracellular] + Na+ [extracellular] → alanine [extracellular] + asparagine [cytosol] + Na+ [cytosol]. MAR05753, encoded by SLC7A6 or SLC1A5. PMID 14770309, 14770310.
- alanine [extracellular] + arginine [cytosol] + H+ [extracellular] → alanine [cytosol] + arginine [extracellular] + H+ [cytosol]. Transport of Alanine by Y+Lat1 Or Y+Lat2 with Symporter of H, encoded by (SLC7A6 and SLC3A2) or (SLC7A7 and SLC3A2). PMID 11546643, 18195088.
- alanine [cytosol] + Na+ [extracellular] + valine [extracellular] → alanine [extracellular] + Na+ [cytosol] + valine [cytosol]. MAR05768, encoded by SLC7A6. PMID 14770309, 14770310.
- alanine [extracellular] + Na+ [extracellular] + trans-4-hydroxy-L-proline [cytosol] → alanine [cytosol] + Na+ [cytosol] + trans-4-hydroxy-L-proline [extracellular]. Transport of Hydroxy-Proline, encoded by SLC1A4. PMID 14502423, 17475673.
- alanine [cytosol] + Na+ [extracellular] + threonine [extracellular] → alanine [extracellular] + Na+ [cytosol] + threonine [cytosol]. MAR05783, encoded by SLC7A6 or SLC1A5 or SLC1A4. PMID 14770309, 14770310.
- alanine [extracellular] + chloride [extracellular] + Na+ [extracellular] → alanine [cytosol] + chloride [cytosol] + Na+ [cytosol]. Alanine Transport by B0At3, encoded by CLTRN and SLC6A18. Closed in the default model.
- alanine [cytosol] + homoserine [extracellular] + Na+ [extracellular] → alanine [extracellular] + homoserine [cytosol] + Na+ [cytosol]. MAR05798, encoded by SLC7A6. PMID 14770309, 14770310.
- homoserine [cytosol] → homoserine [extracellular]. MAR05441, encoded by SLC43A1. PMID 12930836, 16288981, 911815, 10049700, 10574970, 11389679, 11557028, 11564694, 12824232, 14574404. Closed in the default model.
- glycine [cytosol] + homoserine [extracellular] → glycine [extracellular] + homoserine [cytosol]. MAR05471, encoded by SLC7A5. PMID 14770309, 14770310. Closed in the default model.
- glycine [extracellular] → glycine [cytosol]. MAR05076, encoded by (SLC7A8 and SLC3A2) or SLC7A2 or SLC7A5 or SLC36A1 or SLC7A10 or SLC7A1 or SLC43A1 or SLC7A7 or SLC6A18 or SLC7A3 or SLC43A2. PMID 12930836, 16288981, 911815, 10049700, 10574970, 11389679, 11557028, 11564694, 12824232, 14574404. Closed in the default model.
- glycine [cytosol] + serine [extracellular] → glycine [extracellular] + serine [cytosol]. MAR05460, encoded by SLC7A5 or SLC7A10 or SLC3A2. PMID 14770309, 14770310. Closed in the default model.
- glycine [extracellular] + Na+ [extracellular] → glycine [cytosol] + Na+ [cytosol]. MAR05320, encoded by SLC38A1 or SLC38A2 or SLC38A4 or SLC6A19 or SLC6A14. PMID 12845534, 10823827, 11452978, 15632147. Closed in the default model.
- glycine [cytosol] + methionine [extracellular] → glycine [extracellular] + methionine [cytosol]. MAR05461, encoded by SLC7A5. PMID 14770309, 14770310. Closed in the default model.
- glutamine [cytosol] + glycine [extracellular] → glutamine [extracellular] + glycine [cytosol]. MAR05459, encoded by SLC7A5. PMID 14770309, 14770310. Closed in the default model.
- glutamine [extracellular] + Na+ [extracellular] → glutamine [cytosol] + Na+ [cytosol]. MAR05308, encoded by SLC6A15 or SLC1A5 or SLC38A1 or SLC38A2 or SLC38A4 or SLC6A19 or SLC6A14. PMID 12845534, 10823827, 11452978, 15632147. Closed in the default model.
- glutamine [cytosol] → glutamine [extracellular]. MAR05078, encoded by (SLC7A8 and SLC3A2) or SLC7A2 or SLC7A5 or SLC36A1 or SLC7A1 or SLC43A1 or SLC7A7 or SLC7A3 or SLC43A2. PMID 12930836, 16288981, 911815, 10049700, 10574970, 11389679, 11557028, 11564694, 12824232, 14574404. Closed in the default model.
- glutamine [extracellular] + H+ [cytosol] + 2 Na+ [extracellular] → glutamine [cytosol] + H+ [extracellular] + 2 Na+ [cytosol]. MAR05310, encoded by SLC38A5 or SLC38A3. Closed in the default model.
- glutamine [cytosol] + serine [extracellular] → glutamine [extracellular] + serine [cytosol]. MAR05487, encoded by SLC7A5 or SLC7A10 or SLC3A2. PMID 14770309, 14770310. Closed in the default model.
- cysteine [cytosol] + glutamine [extracellular] ⇌ cysteine [extracellular] + glutamine [cytosol]. MAR05492, encoded by (SLC7A10 and SLC3A2) or (SLC7A5 and SLC3A2). PMID 14770309, 14770310.
- cysteine [extracellular] → cysteine [cytosol]. MAR05084, encoded by (SLC7A8 and SLC3A2) or SLC7A2 or SLC7A5 or SLC36A1 or SLC7A10 or SLC7A1 or SLC43A1 or SLC7A7 or SLC7A3 or SLC43A2. PMID 12930836, 16288981, 911815, 10049700, 10574970, 11389679, 11557028, 11564694, 12824232, 14574404. Closed in the default model.
- cysteine [cytosol] + glycine [extracellular] → cysteine [extracellular] + glycine [cytosol]. MAR05465, encoded by (SLC7A8 and SLC3A2) or SLC7A5. PMID 14770309, 14770310. Closed in the default model.
- cysteine [extracellular] + leucine [cytosol] → cysteine [cytosol] + leucine [extracellular]. MAR05550, encoded by SLC7A9 and SLC3A1. PMID 14770309, 14770310. Closed in the default model.
- cysteine [cytosol] + serine [extracellular] → cysteine [extracellular] + serine [cytosol]. MAR05504, encoded by SLC7A5. PMID 14770309, 14770310. Closed in the default model.
- asparagine [cytosol] + cysteine [extracellular] → asparagine [extracellular] + cysteine [cytosol]. MAR05552, encoded by SLC7A5. PMID 14770309, 14770310. Closed in the default model.
- asparagine [extracellular] → asparagine [cytosol]. MAR05088, encoded by (SLC7A8 and SLC3A2) or SLC7A2 or SLC7A5 or SLC36A1 or SLC7A1 or SLC43A1 or SLC7A7 or SLC7A3 or SLC43A2. PMID 12930836, 16288981, 911815, 10049700, 10574970, 11389679, 11557028, 11564694, 12824232, 14574404. Closed in the default model.
- asparagine [cytosol] + glycine [extracellular] → asparagine [extracellular] + glycine [cytosol]. MAR05468, encoded by SLC7A5. PMID 14770309, 14770310. Closed in the default model.
- asparagine [extracellular] + Na+ [extracellular] → asparagine [cytosol] + Na+ [cytosol]. MAR05311, encoded by SLC6A15 or SLC38A1 or SLC38A2 or SLC38A4 or SLC6A14. PMID 12845534, 10823827, 11452978, 15632147. Closed in the default model.
- asparagine [cytosol] + glutamine [extracellular] → asparagine [extracellular] + glutamine [cytosol]. MAR05495, encoded by SLC7A5. PMID 14770309, 14770310. Closed in the default model.
- asparagine [extracellular] + H+ [cytosol] + 2 Na+ [extracellular] → asparagine [cytosol] + H+ [extracellular] + 2 Na+ [cytosol]. MAR05313, encoded by SLC38A5 or SLC38A3. Closed in the default model.
- asparagine [cytosol] + serine [extracellular] → asparagine [extracellular] + serine [cytosol]. MAR05507, encoded by SLC7A5. PMID 14770309, 14770310. Closed in the default model.
- asparagine [extracellular] + glycine [cytosol] + Na+ [extracellular] → asparagine [cytosol] + glycine [extracellular] + Na+ [cytosol]. MAR05752, encoded by SLC7A6. PMID 14770309, 14770310.
- asparagine [cytosol] + methionine [extracellular] → asparagine [extracellular] + methionine [cytosol]. MAR05518, encoded by SLC7A5. PMID 14770309, 14770310. Closed in the default model.
- asparagine [extracellular] + glutamine [cytosol] + Na+ [extracellular] → asparagine [cytosol] + glutamine [extracellular] + Na+ [cytosol]. MAR05754, encoded by SLC7A6 or SLC1A5. PMID 14770309, 14770310.
- asparagine [cytosol] + tryptophan [extracellular] → asparagine [extracellular] + tryptophan [cytosol]. MAR05528, encoded by SLC7A5 or ABCA1. PMID 14770309, 14770310. Closed in the default model.
- asparagine [extracellular] + Na+ [extracellular] + serine [cytosol] → asparagine [cytosol] + Na+ [cytosol] + serine [extracellular]. MAR05755, encoded by SLC7A6 or SLC1A5. PMID 14770309, 14770310.
- asparagine [cytosol] + phenylalanine [extracellular] → asparagine [extracellular] + phenylalanine [cytosol]. MAR05537, encoded by SLC7A5 or ABCA1. PMID 14770309, 14770310. Closed in the default model.
- asparagine [extracellular] + methionine [cytosol] + Na+ [extracellular] → asparagine [cytosol] + methionine [extracellular] + Na+ [cytosol]. MAR05756, encoded by SLC7A6. PMID 14770309, 14770310.
- asparagine [cytosol] + tyrosine [extracellular] → asparagine [extracellular] + tyrosine [cytosol]. MAR05545, encoded by SLC7A5. PMID 14770309, 14770310. Closed in the default model.
- asparagine [extracellular] + Na+ [extracellular] + tryptophan [cytosol] → asparagine [cytosol] + Na+ [cytosol] + tryptophan [extracellular]. MAR05757, encoded by SLC7A6. PMID 14770309, 14770310.
- asparagine [cytosol] + leucine [extracellular] → asparagine [extracellular] + leucine [cytosol]. MAR05558, encoded by SLC7A5. PMID 14770309, 14770310. Closed in the default model.
- asparagine [extracellular] + Na+ [extracellular] + phenylalanine [cytosol] → asparagine [cytosol] + Na+ [cytosol] + phenylalanine [extracellular]. MAR05758, encoded by SLC7A6. PMID 14770309, 14770310.
- asparagine [cytosol] + proline [extracellular] → asparagine [extracellular] + proline [cytosol]. MAR05563, encoded by SLC7A5. PMID 14770309, 14770310. Closed in the default model.
- asparagine [extracellular] + Na+ [extracellular] + tyrosine [cytosol] → asparagine [cytosol] + Na+ [cytosol] + tyrosine [extracellular]. MAR05759, encoded by SLC7A6. PMID 14770309, 14770310.
- asparagine [cytosol] + valine [extracellular] → asparagine [extracellular] + valine [cytosol]. MAR05568, encoded by SLC7A5. PMID 14770309, 14770310. Closed in the default model.
- asparagine [extracellular] + cysteine [cytosol] + Na+ [extracellular] → asparagine [cytosol] + cysteine [extracellular] + Na+ [cytosol]. MAR05760, encoded by SLC7A6 or SLC1A5. PMID 14770309, 14770310.
- asparagine [cytosol] + threonine [extracellular] → asparagine [extracellular] + threonine [cytosol]. MAR05569, encoded by SLC7A5. PMID 14770309, 14770310. Closed in the default model.
- asparagine [extracellular] + leucine [cytosol] + Na+ [extracellular] → asparagine [cytosol] + leucine [extracellular] + Na+ [cytosol]. MAR05761, encoded by SLC7A6. PMID 14770309, 14770310.
- asparagine [cytosol] + homoserine [extracellular] → asparagine [extracellular] + homoserine [cytosol]. MAR05570, encoded by SLC7A5. PMID 14770309, 14770310. Closed in the default model.
- asparagine [extracellular] + Na+ [extracellular] + proline [cytosol] → asparagine [cytosol] + Na+ [cytosol] + proline [extracellular]. MAR05762, encoded by SLC7A6. PMID 14770309, 14770310.
- asparagine [cytosol] + isoleucine [extracellular] → asparagine [extracellular] + isoleucine [cytosol]. MAR05571, encoded by SLC7A5. PMID 14770309, 14770310. Closed in the default model.
- asparagine [extracellular] + Na+ [extracellular] + valine [cytosol] → asparagine [cytosol] + Na+ [cytosol] + valine [extracellular]. MAR05763, encoded by SLC7A6. PMID 14770309, 14770310.
- asparagine [cytosol] + glycine [extracellular] + Na+ [extracellular] → asparagine [extracellular] + glycine [cytosol] + Na+ [cytosol]. MAR05597, encoded by SLC7A6 or SLC7A5. PMID 14770309, 14770310. Closed in the default model.
- asparagine [extracellular] + Na+ [extracellular] + threonine [cytosol] → asparagine [cytosol] + Na+ [cytosol] + threonine [extracellular]. MAR05764, encoded by SLC7A6 or SLC1A5. PMID 14770309, 14770310.
- asparagine [cytosol] + glutamine [extracellular] + Na+ [extracellular] → asparagine [extracellular] + glutamine [cytosol] + Na+ [cytosol]. MAR05627, encoded by SLC7A6 or SLC1A5. PMID 14770309, 14770310.
- asparagine [extracellular] + homoserine [cytosol] + Na+ [extracellular] → asparagine [cytosol] + homoserine [extracellular] + Na+ [cytosol]. MAR05765, encoded by SLC7A6. PMID 14770309, 14770310.
- asparagine [cytosol] + Na+ [extracellular] + serine [extracellular] → asparagine [extracellular] + Na+ [cytosol] + serine [cytosol]. MAR05642, encoded by SLC7A6 or SLC1A5. PMID 14770309, 14770310.
- asparagine [extracellular] + isoleucine [cytosol] + Na+ [extracellular] → asparagine [cytosol] + isoleucine [extracellular] + Na+ [cytosol]. MAR05766, encoded by SLC7A6. PMID 14770309, 14770310.
- asparagine [cytosol] + methionine [extracellular] + Na+ [extracellular] → asparagine [extracellular] + methionine [cytosol] + Na+ [cytosol]. MAR05657, encoded by SLC7A6 or SLC7A5. PMID 14770309, 14770310. Closed in the default model.
- asparagine [extracellular] + lysine [cytosol] + Na+ [extracellular] → asparagine [cytosol] + lysine [extracellular] + Na+ [cytosol]. MAR05882, encoded by SLC7A6. PMID 14770309, 14770310.
- asparagine [cytosol] + Na+ [extracellular] + tryptophan [extracellular] → asparagine [extracellular] + Na+ [cytosol] + tryptophan [cytosol]. MAR05672, encoded by SLC7A6 or SLC7A5. PMID 14770309, 14770310. Closed in the default model.
- arginine [cytosol] + asparagine [extracellular] + Na+ [extracellular] → arginine [extracellular] + asparagine [cytosol] + Na+ [cytosol]. MAR05883, encoded by SLC7A6. PMID 14770309, 14770310.
- arginine [extracellular] → arginine [cytosol]. MAR05068, encoded by SLC7A2 or SLC38A4 or SLC7A1 or SLC7A3. PMID 17466261, 7718542, 10049700, 10072483, 10391915, 10574970, 11004451, 11311135, 11389679, 11557028, 11564694, 11742812, 11827462, 12117417, 12824232, 14574404, 14770310, 7690540, 9751058, 9759917, 12883891, 16288981, 1904693, 4424190, 6432599, 9868191, 15465786, 16082501. Closed in the default model.
- arginine [cytosol] + lysine [extracellular] → arginine [extracellular] + lysine [cytosol]. MAR05578, encoded by SLC7A6 or SLC7A5 or SLC3A2. PMID 14770309, 14770310. Closed in the default model.
- arginine [extracellular] + glycine [cytosol] → arginine [cytosol] + glycine [extracellular]. MAR05923, encoded by SLC7A9 and SLC7A6 and SLC3A1. PMID 14770309, 14770310.
- arginine [cytosol] + ornithine [extracellular] → arginine [extracellular] + ornithine [cytosol]. MAR05582, encoded by SLC7A6 or SLC7A5. PMID 14770309, 14770310. Closed in the default model.
- alanine [cytosol] + arginine [extracellular] → alanine [extracellular] + arginine [cytosol]. MAR05924, encoded by SLC7A9 and SLC7A6 and SLC3A1. PMID 14770309, 14770310.
- arginine [cytosol] + histidine [extracellular] → arginine [extracellular] + histidine [cytosol]. MAR05583, encoded by SLC7A6 or SLC7A5. PMID 14770309, 14770310. Closed in the default model.
- arginine [extracellular] + glutamine [cytosol] → arginine [cytosol] + glutamine [extracellular]. MAR05925, encoded by SLC7A9 and SLC7A6 and SLC3A1. PMID 14770309, 14770310.
- arginine [cytosol] + citrulline [extracellular] → arginine [extracellular] + citrulline [cytosol]. MAR05584, encoded by SLC7A6 or SLC7A5. PMID 14770309, 14770310. Closed in the default model.
- arginine [extracellular] + serine [cytosol] → arginine [cytosol] + serine [extracellular]. MAR05926, encoded by SLC7A9 and SLC7A6 and SLC3A1. PMID 14770309, 14770310.
- arginine [cytosol] + glycine [extracellular] + Na+ [extracellular] → arginine [extracellular] + glycine [cytosol] + Na+ [cytosol]. MAR05828, encoded by SLC7A6. PMID 14770309, 14770310.
- arginine [extracellular] + methionine [cytosol] → arginine [cytosol] + methionine [extracellular]. MAR05927, encoded by SLC7A9 and SLC7A6 and SLC3A1. PMID 14770309, 14770310.
- arginine [cytosol] + glutamine [extracellular] + Na+ [extracellular] → arginine [extracellular] + glutamine [cytosol] + Na+ [cytosol]. MAR05838, encoded by SLC7A6. PMID 14770309, 14770310.
- arginine [extracellular] + tryptophan [cytosol] → arginine [cytosol] + tryptophan [extracellular]. MAR05928, encoded by SLC7A9 and SLC7A6 and SLC3A1. PMID 14770309, 14770310.
- arginine [cytosol] + Na+ [extracellular] + serine [extracellular] → arginine [extracellular] + Na+ [cytosol] + serine [cytosol]. MAR05843, encoded by SLC7A6. PMID 14770309, 14770310.
- arginine [extracellular] + phenylalanine [cytosol] → arginine [cytosol] + phenylalanine [extracellular]. MAR05929, encoded by SLC7A9 and SLC7A6 and SLC3A1. PMID 14770309, 14770310.
- arginine [cytosol] + methionine [extracellular] + Na+ [extracellular] → arginine [extracellular] + methionine [cytosol] + Na+ [cytosol]. MAR05848, encoded by SLC7A6. PMID 14770309, 14770310.
- arginine [extracellular] + tyrosine [cytosol] → arginine [cytosol] + tyrosine [extracellular]. MAR05930, encoded by SLC7A9 and SLC7A6 and SLC3A1. PMID 14770309, 14770310.
- arginine [cytosol] + Na+ [extracellular] + tryptophan [extracellular] → arginine [extracellular] + Na+ [cytosol] + tryptophan [cytosol]. MAR05853, encoded by SLC7A6. PMID 14770309, 14770310.
- arginine [extracellular] + cysteine [cytosol] → arginine [cytosol] + cysteine [extracellular]. MAR05931, encoded by SLC7A9 and SLC7A6 and SLC3A1. PMID 14770309, 14770310.
- arginine [cytosol] + Na+ [extracellular] + phenylalanine [extracellular] → arginine [extracellular] + Na+ [cytosol] + phenylalanine [cytosol]. MAR05858, encoded by SLC7A6. PMID 14770309, 14770310.
- arginine [extracellular] + leucine [cytosol] → arginine [cytosol] + leucine [extracellular]. MAR05932, encoded by SLC7A9 and SLC7A6 and SLC3A1. PMID 14770309, 14770310.
- arginine [cytosol] + Na+ [extracellular] + tyrosine [extracellular] → arginine [extracellular] + Na+ [cytosol] + tyrosine [cytosol]. MAR05863, encoded by SLC7A6. PMID 14770309, 14770310.
- arginine [extracellular] + proline [cytosol] → arginine [cytosol] + proline [extracellular]. MAR05933, encoded by SLC7A9 and SLC7A6 and SLC3A1. PMID 14770309, 14770310.
- arginine [cytosol] + cysteine [extracellular] + Na+ [extracellular] → arginine [extracellular] + cysteine [cytosol] + Na+ [cytosol]. MAR05868, encoded by SLC7A6. PMID 14770309, 14770310.
- arginine [extracellular] + asparagine [cytosol] → arginine [cytosol] + asparagine [extracellular]. MAR05934, encoded by SLC7A9 and SLC7A6 and SLC3A1. PMID 14770309, 14770310.
- arginine [cytosol] + leucine [extracellular] + Na+ [extracellular] → arginine [extracellular] + leucine [cytosol] + Na+ [cytosol]. MAR05873, encoded by SLC7A6 or SLC7A7 or SLC3A2. PMID 14770309, 14770310. Closed in the default model.
- arginine [extracellular] + valine [cytosol] → arginine [cytosol] + valine [extracellular]. MAR05935, encoded by SLC7A9 and SLC7A6 and SLC3A1. PMID 14770309, 14770310.
- arginine [cytosol] + Na+ [extracellular] + proline [extracellular] → arginine [extracellular] + Na+ [cytosol] + proline [cytosol]. MAR05878, encoded by SLC7A6. PMID 14770309, 14770310.
- arginine [extracellular] + threonine [cytosol] → arginine [cytosol] + threonine [extracellular]. MAR05936, encoded by SLC7A9 and SLC7A6 and SLC3A1. PMID 14770309, 14770310.
- arginine [cytosol] + Na+ [extracellular] + valine [extracellular] → arginine [extracellular] + Na+ [cytosol] + valine [cytosol]. MAR05888, encoded by SLC7A6. PMID 14770309, 14770310.
- arginine [extracellular] + homoserine [cytosol] → arginine [cytosol] + homoserine [extracellular]. MAR05937, encoded by SLC7A9 and SLC7A6 and SLC3A1. PMID 14770309, 14770310.
- arginine [cytosol] + Na+ [extracellular] + threonine [extracellular] → arginine [extracellular] + Na+ [cytosol] + threonine [cytosol]. MAR05893, encoded by SLC7A6. PMID 14770309, 14770310.
- arginine [extracellular] + isoleucine [cytosol] → arginine [cytosol] + isoleucine [extracellular]. MAR05938, encoded by SLC7A9 and SLC7A6 and SLC3A1. PMID 14770309, 14770310.
- arginine [cytosol] + homoserine [extracellular] + Na+ [extracellular] → arginine [extracellular] + homoserine [cytosol] + Na+ [cytosol]. MAR05898, encoded by SLC7A6. PMID 14770309, 14770310.
- arginine [extracellular] + Na+ [extracellular] → arginine [cytosol] + Na+ [cytosol]. MAR08629, encoded by SLC6A14. Closed in the default model.
- arginine [cytosol] + isoleucine [extracellular] + Na+ [extracellular] → arginine [extracellular] + isoleucine [cytosol] + Na+ [cytosol]. MAR05903, encoded by SLC7A6. PMID 14770309, 14770310.
- arginine [extracellular] + chloride [extracellular] + 2 Na+ [extracellular] → arginine [cytosol] + chloride [cytosol] + 2 Na+ [cytosol]. MAR09592, encoded by SLC6A9 or SLC6A14. Closed in the default model.
- arginine [cytosol] + lysine [mitochondria] + H+ [inner mitochondria] → arginine [mitochondria] + H+ [mitochondria] + lysine [cytosol]. MAR06299, encoded by SLC25A2. PMID 14598172. Closed in the default model.
- arginine [mitochondria] + lysine [cytosol] + H+ [inner mitochondria] → arginine [cytosol] + H+ [mitochondria] + lysine [mitochondria]. MAR06300, encoded by SLC25A2. PMID 14598172. Closed in the default model.
- arginine [cytosol] + ornithine [mitochondria] + H+ [inner mitochondria] → arginine [mitochondria] + H+ [mitochondria] + ornithine [cytosol]. MAR06308, encoded by SLC25A15 or SLC25A2. PMID 14598172. Closed in the default model.
- arginine [mitochondria] + ornithine [cytosol] + H+ [inner mitochondria] → arginine [cytosol] + H+ [mitochondria] + ornithine [mitochondria]. MAR06307, encoded by SLC25A15 or SLC25A2. PMID 14598172. Closed in the default model.
- arginine [cytosol] + histidine [mitochondria] + H+ [inner mitochondria] → arginine [mitochondria] + H+ [mitochondria] + histidine [cytosol]. MAR06310, encoded by SLC25A2. PMID 14598172. Closed in the default model.
- arginine [mitochondria] + H+ [cytosol] + histidine [cytosol] → arginine [cytosol] + H+ [mitochondria] + histidine [mitochondria]. MAR06309, encoded by SLC25A2. PMID 14598172. Closed in the default model.
- arginine [cytosol] + citrulline [mitochondria] + H+ [inner mitochondria] → arginine [mitochondria] + citrulline [cytosol] + H+ [mitochondria]. MAR06312, encoded by SLC25A2. PMID 14598172. Closed in the default model.
- arginine [mitochondria] + citrulline [cytosol] + H+ [cytosol] → arginine [cytosol] + citrulline [mitochondria] + H+ [mitochondria]. MAR06311, encoded by SLC25A2. PMID 14598172. Closed in the default model.
- arginine [cytosol] + H+ [inner mitochondria] → arginine [mitochondria] + H+ [mitochondria]. MAR06323, encoded by SLC25A15 or SLC25A2. PMID 14598172, 18406340. Closed in the default model.
- arginine [mitochondria] + H+ [cytosol] → arginine [cytosol] + H+ [mitochondria]. MAR06324, encoded by SLC25A15 or SLC25A2. PMID 14598172, 8132483. Closed in the default model.
- arginine [cytosol] + H+ [mitochondria] → arginine [mitochondria] + H+ [cytosol]. Arginine Mitochondrial Transport via Ornithine Carrier (EC 4.3.2.1), encoded by SLC25A15 or SLC25A2. PMID 14598172. Closed in the default model.
- arginine [cytosol] + glutamine [extracellular] + H+ [extracellular] → arginine [extracellular] + glutamine [cytosol] + H+ [cytosol]. Transport of Glutamine by Y+Lat1 Or Y+Lat2 with Symporter of H, encoded by (SLC7A6 and SLC3A2) or (SLC7A7 and SLC3A2). PMID 11546643, 18195088.
- arginine [extracellular] + chloride [extracellular] + Na+ [extracellular] → arginine [cytosol] + chloride [cytosol] + Na+ [cytosol]. Arginine Transport by B0At3, encoded by CLTRN and SLC6A18. Closed in the default model.
- arginine [cytosol] + histidine [extracellular] + Na+ [extracellular] → arginine [extracellular] + histidine [cytosol] + Na+ [cytosol]. Transport of L-Histidine by Y+Lat1 Or Y+Lat2 Transporters, encoded by (SLC7A6 and SLC3A2) or (SLC7A7 and SLC3A2). PMID 11546643, 18195088.
- arginine [extracellular] + putrescine [cytosol] → arginine [cytosol] + putrescine [extracellular]. Putrescine Export via Putrescine/Arginine Exchanger (EC 3.6.3.44), encoded by SLC7A7 and SLC3A2.
- arginine [cytosol] + H+ [extracellular] + histidine [extracellular] → arginine [extracellular] + H+ [cytosol] + histidine [cytosol]. Transport of Histidine by Y+Lat1 Or Y+Lat2 with Symporter of H, encoded by (SLC7A6 and SLC3A2) or (SLC7A7 and SLC3A2). PMID 11546643, 18195088.
- arginine [extracellular] + N1-acetylspermidine [cytosol] → arginine [cytosol] + N1-acetylspermidine [extracellular]. Transport by Y+Lat-2 into Extracellular Space, encoded by SLC7A6 and SLC3A2. PMID 18660501.
- arginine [cytosol] + H+ [extracellular] + leucine [extracellular] → arginine [extracellular] + H+ [cytosol] + leucine [cytosol]. Transport of Leucine by Y+Lat1 Or Y+Lat2 with Symporter of H, encoded by (SLC7A6 and SLC3A2) or (SLC7A7 and SLC3A2). PMID 11546643, 18195088.
- leucine [cytosol] → leucine [extracellular]. MAR05085, encoded by (SLC7A8 and SLC3A2) or SLC7A2 or SLC7A5 or SLC36A1 or SLC7A1 or SLC43A1 or SLC7A7 or SLC7A3 or SLC43A2. PMID 12930836, 16288981, 911815, 10049700, 10574970, 11389679, 11557028, 11564694, 12824232, 14574404. Closed in the default model.
- leucine [extracellular] + Na+ [extracellular] → leucine [cytosol] + Na+ [cytosol]. MAR05315, encoded by SLC7A2 or SLC6A15 or SLC38A1 or SLC38A2 or SLC38A4 or SLC7A1 or SLC7A3 or SLC3A2 or SLC6A19 or SLC6A14. PMID 12930836, 17322374. Closed in the default model.
- leucine [cytosol] + serine [extracellular] → leucine [extracellular] + serine [cytosol]. MAR05505, encoded by SLC7A5. PMID 14770309, 14770310. Closed in the default model.
- glycine [cytosol] + leucine [extracellular] → glycine [extracellular] + leucine [cytosol]. MAR05466, encoded by SLC7A5. PMID 14770309, 14770310. Closed in the default model.
- glutamine [cytosol] + glycine [extracellular] + Na+ [extracellular] → glutamine [extracellular] + glycine [cytosol] + Na+ [cytosol]. MAR05588, encoded by SLC7A6 or SLC7A5. PMID 14770309, 14770310. Closed in the default model.
- glutamine [extracellular] + glycine [cytosol] + Na+ [extracellular] → glutamine [cytosol] + glycine [extracellular] + Na+ [cytosol]. MAR05617, encoded by SLC7A6 or SLC7A5. PMID 14770309, 14770310. Closed in the default model.
- glutamine [cytosol] + methionine [extracellular] → glutamine [extracellular] + methionine [cytosol]. MAR05488, encoded by SLC7A5. PMID 14770309, 14770310. Closed in the default model.
- glutamine [extracellular] + Na+ [extracellular] + serine [cytosol] → glutamine [cytosol] + Na+ [cytosol] + serine [extracellular]. MAR05619, encoded by SLC7A6 or SLC1A5. PMID 14770309, 14770310.
- glutamine [cytosol] + tryptophan [extracellular] → glutamine [extracellular] + tryptophan [cytosol]. MAR05489, encoded by SLC7A5. PMID 14770309, 14770310. Closed in the default model.
- glutamine [extracellular] + methionine [cytosol] + Na+ [extracellular] → glutamine [cytosol] + methionine [extracellular] + Na+ [cytosol]. MAR05620, encoded by SLC7A6 or SLC7A5. PMID 14770309, 14770310. Closed in the default model.
- glutamine [cytosol] + phenylalanine [extracellular] → glutamine [extracellular] + phenylalanine [cytosol]. MAR05490, encoded by SLC7A5. PMID 14770309, 14770310. Closed in the default model.
- glutamine [extracellular] + Na+ [extracellular] + tryptophan [cytosol] → glutamine [cytosol] + Na+ [cytosol] + tryptophan [extracellular]. MAR05621, encoded by SLC7A6 or SLC7A5. PMID 14770309, 14770310. Closed in the default model.
- glutamine [cytosol] + tyrosine [extracellular] → glutamine [extracellular] + tyrosine [cytosol]. MAR05491, encoded by SLC7A5. PMID 14770309, 14770310. Closed in the default model.
- glutamine [extracellular] + Na+ [extracellular] + phenylalanine [cytosol] → glutamine [cytosol] + Na+ [cytosol] + phenylalanine [extracellular]. MAR05622, encoded by SLC7A6 or SLC7A5. PMID 14770309, 14770310. Closed in the default model.
- glutamine [cytosol] + leucine [extracellular] → glutamine [extracellular] + leucine [cytosol]. MAR05493, encoded by SLC7A5. PMID 14770309, 14770310. Closed in the default model.
- glutamine [extracellular] + Na+ [extracellular] + tyrosine [cytosol] → glutamine [cytosol] + Na+ [cytosol] + tyrosine [extracellular]. MAR05623, encoded by SLC7A6 or SLC7A5. PMID 14770309, 14770310. Closed in the default model.
- glutamine [cytosol] + proline [extracellular] → glutamine [extracellular] + proline [cytosol]. MAR05494, encoded by SLC7A5. PMID 14770309, 14770310. Closed in the default model.
- cysteine [cytosol] + glutamine [extracellular] + Na+ [extracellular] → cysteine [extracellular] + glutamine [cytosol] + Na+ [cytosol]. MAR05624, encoded by SLC7A6 or SLC1A5. PMID 14770309, 14770310.
- cysteine [extracellular] + glycine [cytosol] + Na+ [extracellular] → cysteine [cytosol] + glycine [extracellular] + Na+ [cytosol]. MAR05707, encoded by SLC7A6. PMID 14770309, 14770310.
- cysteine [cytosol] + methionine [extracellular] → cysteine [extracellular] + methionine [cytosol]. MAR05515, encoded by SLC7A5. PMID 14770309, 14770310. Closed in the default model.
- cysteine [extracellular] + glutamine [cytosol] + Na+ [extracellular] → cysteine [cytosol] + glutamine [extracellular] + Na+ [cytosol]. MAR05709, encoded by SLC7A6 or SLC1A5 or SLC1A4. PMID 14770309, 14770310.
- cysteine [cytosol] + tryptophan [extracellular] → cysteine [extracellular] + tryptophan [cytosol]. MAR05525, encoded by SLC7A5. PMID 14770309, 14770310. Closed in the default model.
- cysteine [extracellular] + Na+ [extracellular] + serine [cytosol] → cysteine [cytosol] + Na+ [cytosol] + serine [extracellular]. MAR05710, encoded by SLC7A6 or SLC1A5 or SLC1A4. PMID 14770309, 14770310.